One subsystem of MAG9 (Sahak212/metabolic_models), a genome-scale metabolic model of an organism or community that the file does not name: 6 reactions and 2 genes.

reaction | equation | compartment | EC | gene rule | PMID
Butyryl-CoA dehydrogenase (Etf complex) | 2 NADH + 2 Oxidizedferredoxin + Crotonyl-CoA -> 2 NAD + Butyryl-CoA + 2 Reducedferredoxin | cytosol | 1.3.1.109 | contig_422_pilon_pilon_152270_153238 | -
Butanoyl-CoA:acetate CoA-transferase | Acetate + Butyryl-CoA <-> Acetyl-CoA + Butyrate | cytosol | 2.8.3.1, 2.8.3.8 | contig_64_pilon_pilon_407122_407976 | -
Acetoacetyl-CoA:acetate CoA-transferase | Acetate + Acetoacetyl-CoA <-> Acetyl-CoA + Acetoacetate | cytosol | 2.8.3.1, 2.8.3.8 | contig_64_pilon_pilon_407122_407976 | -
3-hydroxy-5-oxohexanoyl-CoA:acetate CoA-transferase | H+ + Acetyl-CoA + 3-Hydroxy-5-oxohexanoate <-> Acetate + 3-Hydroxy-5-oxohexanoyl-CoA | cytosol | 2.8.3.1, 2.8.3.8 | contig_64_pilon_pilon_407122_407976 | -
Acyl-CoA:acetate CoA-transferase | Acetate + Acyl-CoA -> H+ + Acetyl-CoA + Alkanate | cytosol | 2.8.3.1, 2.8.3.8 | contig_64_pilon_pilon_407122_407976 | -
Acetyl-CoA:hexanoate-CoA transferase | Acetyl-CoA + Hexanoate <-> Acetate + Hexanoyl-CoA | cytosol | 2.8.3.1, 2.8.3.8 | contig_64_pilon_pilon_407122_407976 | -

Genes: contig_64_pilon_pilon_407122_407976, contig_422_pilon_pilon_152270_153238

Subsystem: succinate fermentation to butanoate